One subsystem of AGORA2 Bacillus cereus VD048, a genome-scale metabolic model of Bacillus cereus VD048, version 2.01: 16 reactions and 43 genes.

1. L-alanine dehydrogenase, EC 1.4.1.1
   L-alanine + H2O + NAD+ -> H+ + NADH + Ammonium + Pyruvate  (cytosol)
   Genes: 1053226.3.270.peg or 1053226.3.5299.peg or 1053226.3.5695.peg

2. ala-L[c]:3-oxopropanoate aminotransferase, EC 2.6.1.18
   2-methyl-3-oxopropanoate + L-alanine <-> (S)-3-aminoisobutyric acid + Pyruvate  (cytosol)
   Genes: WP_002165885.1 or WP_002129974.1

3. Alanine Racemase, EC 5.1.1.1
   L-alanine <-> D-alanine  (cytosol)
   Genes: 1053226.3.2642.peg or 1053226.3.2853.peg or 1053226.3.5840.peg

4. D-alanine--D-alanine ligase (EC 6.3.2.4)
   2 D-alanine + ATP -> ADP + D-Alanyl-D-alanine + H+ + phosphate  (cytosol)

5. D-Amino acid dehydrogenase, EC 1.4.99.1
   D-alanine + FAD + H2O -> FADH2 + Ammonium + Pyruvate  (cytosol)
   Genes: IIG_RS11465

6. D-Aspartate:2-oxoglutarate aminotransferase
   4-hydroxy-2-oxoglutarate(2-) + D-aspartate <-> erythro-4-hydroxy-L-glutamate(1-) + Oxaloacetate  (cytosol)
   Genes: WP_002129974.1 or WP_002165885.1

7. Aspartate Transaminase, EC 2.6.1.1
   2-Oxoglutarate + L-aspartate <-> L-glutamate + Oxaloacetate  (cytosol)
   Genes: 1053226.3.1180.peg or 1053226.3.1675.peg or 1053226.3.1918.peg or 1053226.3.2250.peg or 1053226.3.2304.peg or 1053226.3.2376.peg or 1053226.3.2386.peg or 1053226.3.2933.peg or 1053226.3.3351.peg or 1053226.3.4848.peg or 1053226.3.4853.peg or 1053226.3.5164.peg or 1053226.3.5391.peg

8. D-Aspartate Oxidase
   D-aspartate + H2O + O2 -> Hydrogen peroxide + Ammonium + Oxaloacetate  (cytosol)
   Genes: WP_002012976.1

9. N-Acetyl-L-Aspartate Amidohydrolase, EC 3.5.1.15
   N-acetyl-L-aspartate(2-) + H2O -> Acetate + L-aspartate  (cytosol)
   Genes: IIG_RS29855 or IIG_RS13300

10. Argininosuccinate Synthase, EC 6.3.4.5
   L-aspartate + ATP + L-citrulline -> AMP + N(omega)-(L-Arginino)succinate + H+ + Diphosphate  (cytosol)
   Genes: 1053226.3.263_23.peg

11. Argininosuccinate Lyase, EC 4.3.2.1
   N(omega)-(L-Arginino)succinate <-> L-arginine + Fumarate  (cytosol)
   Genes: 1053226.3.1400_26.peg or 1053226.3.1421_26.peg or 1053226.3.1423_26.peg or 1053226.3.264_26.peg or 1053226.3.5629_25.peg

12. Asparagine Synthase (Glutamine-Hydrolysing), EC 6.3.5.4
   L-aspartate + ATP + L-glutamine + H2O -> AMP + L-asparagine + L-glutamate + H+ + Diphosphate  (cytosol)
   Genes: 1053226.3.1256_11.peg or 1053226.3.2736_11.peg or 1053226.3.3174_11.peg or 1053226.3.3760_11.peg or 1053226.3.5058_13.peg

13. L-Asparagine Amidohydrolase / Cyanoamino Acid Metabolism / Nitrogen Metabolism Ec:3.5.1.1 Ec:3.5.1.38
   L-asparagine + H2O -> L-aspartate + Ammonium  (cytosol)
   Genes: 1053226.3.3404_15.peg

14. asparagine synthetase, EC 6.3.1.1
   L-aspartate + ATP + Ammonium -> AMP + L-asparagine + H+ + Diphosphate  (cytosol)
   Genes: 1053226.3.3122.peg

15. L Aspartate ammonia ligase ADP forming, irreversible
   L-aspartate + ATP + Ammonium -> ADP + L-asparagine + H+ + phosphate  (cytosol)
   Genes: WP_002011926.1

16. L-aspartase, EC 4.3.1.1
   L-aspartate -> Fumarate + Ammonium  (cytosol)
   Genes: WP_002012229.1 or WP_002010496.1 or IIG_RS15235 or IIG_RS27685

Genes: 1053226.3.270.peg, 1053226.3.5299.peg, 1053226.3.5695.peg, 1053226.3.2642.peg, 1053226.3.2853.peg, 1053226.3.5840.peg, 1053226.3.1400_26.peg, 1053226.3.1421_26.peg, 1053226.3.1423_26.peg, 1053226.3.264_26.peg, 1053226.3.5629_25.peg, 1053226.3.263_23.peg, 1053226.3.1256_11.peg, 1053226.3.2736_11.peg, 1053226.3.3174_11.peg, 1053226.3.3760_11.peg, 1053226.3.5058_13.peg, 1053226.3.3122.peg, WP_002011926.1, WP_002012229.1, WP_002010496.1, IIG_RS15235, IIG_RS27685, 1053226.3.1180.peg, 1053226.3.1675.peg, 1053226.3.1918.peg, 1053226.3.2250.peg, 1053226.3.2304.peg, 1053226.3.2376.peg, 1053226.3.2386.peg, 1053226.3.2933.peg, 1053226.3.3351.peg, 1053226.3.4848.peg, 1053226.3.4853.peg, 1053226.3.5164.peg, 1053226.3.5391.peg, IIG_RS11465, WP_002129974.1, WP_002165885.1, WP_002012976.1, IIG_RS29855, IIG_RS13300, 1053226.3.3404_15.peg

Subsystem: Alanine and aspartate metabolism